SRR9222184.asm1 (Gibbons-Lab/2021_microbiome_course_data): Iron uptake and metabolism
Organism: an organism or community that the file does not name
6 reactions and 6 genes.
The model file names no subsystems; reactions are grouped by the subsystem or pathway that their identifiers have in BiGG, VMH, KEGG or MetaCyc, so a group may be only a fragment of its pathway.

1. Iron transport from ferric dicitrate via ABC system  periplasm
   ATP [cytosol] + Fe(III)dicitrate [periplasm] + H2O [cytosol] -> ADP [cytosol] + Fe(III)dicitrate [cytosol] + H+ [cytosol] + Phosphate [cytosol]
   Genes: (k79_38_163 and k79_38_164) or (k79_50_10 and k79_50_11) or (k79_50_11 and k79_50_9)

2. Ferric dicitrate chelation
   2 Citrate + Iron (Fe3+) <-> Fe(III)dicitrate  (cytosol)
   Genes: none (spontaneous)

3. Ferrypioverdine  Pputida specific  Ton dependent transport
   Ferrypyoverdine P putida KT2440 specific [extracellular space] + H+ [periplasm] -> Ferrypyoverdine P putida KT2440 specific [periplasm] + H+ [cytosol]

4. Ferrypyoverdine  dissociation reduction  Pputida specific
   2 Ferrypyoverdine P putida KT2440 specific + Reduced pyrroloquinoline-quinone <-> 2 Fe2+ + 2 H+ + Pyrroloquinoline-quinone + 2 Pyoverdine P putida specific  (periplasm)

5. Pyoverdine export system
   ATP [cytosol] + H2O [cytosol] + Pyoverdine P putida specific [periplasm] -> ADP [cytosol] + H+ [cytosol] + Phosphate [cytosol] + Pyoverdine P putida specific [extracellular space]
   Genes: k79_12_20

6. Ferripyoverdine complex formation  P putida KT2440 specific
   Iron (Fe3+) + Pyoverdine P putida specific <-> Ferrypyoverdine P putida KT2440 specific  (extracellular space)
   Genes: none (spontaneous)